Path2Models BMID000000141017: Zeatin biosynthesis
Organism: Xylella fastidiosa (strain M23)
1 reaction and 1 gene.
The model assigns no subsystems; reactions are grouped by the KEGG pathway of their KEGG reaction, so a group may be only a fragment of its pathway. Arrows are two-way because the pipeline did not curate directions.

- Dimethylallyl diphosphate + polynucleotide ⇌ diphosphate(3-) + tRNA containing 6-isopentenyladenosine in the intracellular. delta2-isopentenyl-diphosphate:tRNA isopentenyltransferase (EC 2.5.1.75, 2.5.1.8), encoded by XfasM23_0059.